One subsystem of Path2Models BMID000000142449, a genome-scale metabolic model of Staphylococcus aureus subsp. aureus HO 5096 0412: 10 reactions and 6 genes.
The model assigns no subsystems; reactions are grouped by the KEGG pathway of their KEGG reaction, so a group may be only a fragment of its pathway. Arrows are two-way because the pipeline did not curate directions.

- H(+) + nicotinate + alpha-D-ribose 1-phosphate(2-) <=> beta-D-ribosylnicotinate + phosphate in the intracellular. Nicotinate D-ribonucleoside:orthophosphate ribosyltransferase (EC 2.4.2.1), encoded by SAEMRSA15_20460. KEGG R02295.
- H(+) + nicotinate + 5-phosphoribosyl diphosphate <=> diphosphate(3-) + nicotinate beta-D-ribonucleotide in the intracellular. Nicotinate D-ribonucleotide:diphosphate phosphoribosyltransferase (EC 2.4.2.11), encoded by SAEMRSA15_18230. KEGG R01724.
- H(+) + nicotinate beta-D-ribonucleotide + ATP <=> diphosphate(3-) + deamido-NAD(2-) in the intracellular. ATP:nicotinamide-nucleotide adenylyltransferase (EC 2.7.7.1, 2.7.7.18), encoded by SAEMRSA15_15130. KEGG R03005.
- H(+) + diphosphate(3-) + AMP + NAD(+) <=> NH4(+) + ATP + deamido-NAD(2-) in the intracellular. deamido-NAD+:ammonia ligase (AMP-forming) (EC 6.3.1.5, 6.3.5.1), encoded by SAEMRSA15_18220. KEGG R00189.
- H2O + ATP + deamido-NAD(2-) + L-glutamine zwitterion <=> H(+) + diphosphate(3-) + AMP + NAD(+) + L-glutamate in the intracellular. Deamido-NAD+:L-glutamine amido-ligase (AMP-forming) (EC 6.3.1.5, 6.3.5.1), encoded by SAEMRSA15_18220. KEGG R00257.
- H(+) + ATP + beta-nicotinamide D-ribonucleotide <=> diphosphate(3-) + NAD(+) in the intracellular. ATP:nicotinamide-nucleotide adenylyltransferase (EC 2.7.7.1, 2.7.7.18), encoded by SAEMRSA15_15130. KEGG R00137.
- H(+) + NADP(+) + ADP <=> ATP + NAD(+) in the intracellular. ATP:NAD+ 2'-phosphotransferase (EC 2.7.1.23), encoded by SAEMRSA15_08370. KEGG R00104.
- NADPH + NAD(+) <=> NADH(2-) + NADP(+) in the intracellular. NADPH:NAD+ oxidoreductase (EC 1.6.1.1, 1.6.1.2), encoded by SAEMRSA15_08370. KEGG R00112.
- H(+) + nicotinamide + beta-D-ribose <=> beta-nicotinamide D-riboside + H2O in the intracellular. N-ribosylnicotinamide ribohydrolase (EC 3.2.2.1, 3.2.2.3), encoded by SAEMRSA15_21810. KEGG R01273.
- H(+) + nicotinamide + alpha-D-ribose 1-phosphate(2-) <=> beta-nicotinamide D-riboside + phosphate in the intracellular. N-Ribosylnicotinamide:orthophosphate ribosyltransferase (EC 2.4.2.1), encoded by SAEMRSA15_20460. KEGG R02294.

Subsystem: Nicotinate and nicotinamide metabolism